Pyruvate metabolism in Escherichia coli str. K-12 substr. MG1655
Subsystem of model_glucose_p_ace_ethanol (bioasp/seed2lp), a genome-scale metabolic model of Escherichia coli str. K-12 substr. MG1655. It holds 10 reactions and 39 genes.
The model file names no subsystems; reactions are grouped by the subsystem or pathway that their identifiers have in BiGG, VMH, KEGG or MetaCyc, so a group may be only a fragment of its pathway.

reaction | equation | compartment | EC | gene rule | PMID
ACKr: Acetate kinase | Acetate + ATP ⇌ Acetyl phosphate + ADP | cytosol | 2.7.2.15, 2.7.2.1 | tdcD [b3115] or ackA [b2296] or purT [b1849] | -
PTAr: Phosphotransacetylase | Acetyl-CoA + Phosphate ⇌ Acetyl phosphate + Coenzyme A | cytosol | 2.3.1.8 | pta [b2297] or eutD [b2458] | -
ACS: Acetyl-CoA synthetase | Acetate + ATP + Coenzyme A → Acetyl-CoA + AMP + Diphosphate | cytosol | 6.2.1.1 | acs [b4069] | -
ACALD: Acetaldehyde dehydrogenase (acetylating) | Acetaldehyde + Coenzyme A + Nicotinamide adenine dinucleotide ⇌ Acetyl-CoA + H+ + Nicotinamide adenine dinucleotide - reduced | cytosol | 1.2.1.10 | mhpF [b0351] or adhE [b1241] | -
POR5: Pyruvate synthase | Coenzyme A + 2 Flavodoxin semi oxidized + Pyruvate ⇌ Acetyl-CoA + CO2 + 2 Flavodoxin reduced + H+ | cytosol | - | (fldA [b0684] and ydbK [b1378]) or (fldB [b2895] and ydbK [b1378]) | -
ALCD2x: Alcohol dehydrogenase (ethanol) | Ethanol + Nicotinamide adenine dinucleotide ⇌ Acetaldehyde + H+ + Nicotinamide adenine dinucleotide - reduced | cytosol | 1.1.1.71, 1.1.1.1 | adhP [b1478] or adhE [b1241] or frmA [b0356] | -
LDH_D: D-lactate dehydrogenase | D-Lactate + Nicotinamide adenine dinucleotide ⇌ H+ + Nicotinamide adenine dinucleotide - reduced + Pyruvate | cytosol | 1.1.1.28 | dld [b2133] or ldhA [b1380] | -
PFL: Pyruvate formate lyase | Coenzyme A + Pyruvate → Acetyl-CoA + Formate | cytosol | 2.3.1.54 | (pflA [b0902] and pflB [b0903]) or (pflA [b0902] and tdcE [b3114]) or (pflD [b3951] and pflC [b3952]) or (pflA [b0902] and pflB [b0903] and grcA [b2579]) | -
FHL: Formate-hydrogen lyase | Formate + H+ → CO2 + Hydrogen | cytosol | - | (fdhF [b4079] and hyfA [b2481] and hyfB [b2482] and hyfC [b2483] and hyfD [b2484] and hyfE [b2485] and hyfF [b2486] and hyfG [b2487] and hyfH [b2488] and hyfI [b2489] and hyfJ [b2490]) or (fdhF [b4079] and hycG [b2719] and hycF [b2720] and hycE [b2721] and hycD [b2722] and hycC [b2723] and hycB [b2724]) | - Closed in the default model.
OAADC: Oxaloacetate decarboxylase | H+ + Oxaloacetate → CO2 + Pyruvate | cytosol | 4.1.1.3, 1.1.1.38, 1.1.1.40 | eda [b1850] | -

Genes: mhpF, adhE, tdcD, ackA, purT, acs, adhP, frmA, fdhF, hyfA, hyfB, hyfC, hyfD, hyfE, hyfF, hyfG, hyfH, hyfI, hyfJ, hycG, hycF, hycE, hycD, hycC, hycB, dld, ldhA, eda, pflA, pflB, tdcE, pflD, pflC, grcA, fldA, ydbK, fldB, pta, eutD